One subsystem of P2_B6 (Mvgnu/glyclact), a genome-scale metabolic model of an organism or community that the file does not name: 138 reactions and 9 genes.
The model file names no subsystems; reactions are grouped by the subsystem or pathway that their identifiers have in BiGG, VMH, KEGG or MetaCyc, so a group may be only a fragment of its pathway.

1. 3R 3 Hydroxypentanoyl CoA reductase
   3-Hydroxypentoyl-CoA + NADP+ → 3 Oxopentanoyl CoA + H+ + NADPH  (cytosol)
   Genes: PPNIJLAK_03077

2. 3 Oxopentanoyl CoA thiolase
   3 Oxopentanoyl CoA + CoA → Acetyl-CoA + Propanoyl-CoA  (cytosol)

3. Fatty acid synthase  n C80   lumped reaction, EC 2.3.1.85
   Acetyl-CoA + 8 H+ + 3 Malonyl CoA + 6 NADPH → 3 CO2 + 4 CoA + 2 H2O + 6 NADP+ + Octanoate (n-C8:0)  (cytosol)
   Genes: PPNIJLAK_02147
   MetaNetX MNXR99416

4. Fatty acid synthase  n C100, EC 2.3.1.85
   3 H+ + Malonyl CoA + 2 NADPH + Octanoate (n-C8:0) → CO2 + CoA + Decanoate (n-C10:0) + H2O + 2 NADP+  (cytosol)
   Genes: PPNIJLAK_02147
   MetaNetX MNXR99382

5. Fatty acid synthase  n C120, EC 2.3.1.85
   Decanoate (n-C10:0) + 3 H+ + Malonyl CoA + 2 NADPH → CO2 + CoA + Dodecanoate (n-C12:0) + H2O + 2 NADP+  (cytosol)
   Genes: PPNIJLAK_02147
   MetaNetX MNXR99386

6. Fatty acid synthase  n C140, EC 2.3.1.85
   Dodecanoate (n-C12:0) + 3 H+ + Malonyl CoA + 2 NADPH → CO2 + CoA + H2O + 2 NADP+ + Tetradecanoate (n-C14:0)  (cytosol)
   Genes: PPNIJLAK_02147 or PPNIJLAK_03650
   MetaNetX MNXR99390

7. Fatty acid oxidation (tetradecanoate)
   ATP + 7 CoA + 6 FAD + 6 H2O + 6 NAD+ + Tetradecanoate (n-C14:0) → 7 Acetyl-CoA + AMP + 6 FADH2 + 6 H+ + 6 NADH + Diphosphate  (cytosol)
   Genes: PPNIJLAK_01103 and PPNIJLAK_02435
   MetaNetX MNXR99245

8. Fatty acid synthase  n C160, EC 2.3.1.85
   3 H+ + Malonyl CoA + 2 NADPH + Tetradecanoate (n-C14:0) → CO2 + CoA + H2O + Hexadecanoate (n-C16:0) + 2 NADP+  (cytosol)
   Genes: PPNIJLAK_02147
   MetaNetX MNXR99396

9. Fatty acid oxidation (n-C16:0)
   ATP + 8 CoA + 7 FAD + 7 H2O + Hexadecanoate (n-C16:0) + 7 NAD+ → 8 Acetyl-CoA + AMP + 7 FADH2 + 7 H+ + 7 NADH + Diphosphate  (cytosol)
   Genes: PPNIJLAK_01103 and PPNIJLAK_02435
   MetaNetX MNXR99257

10. Fatty acid synthase  n C180, EC 2.3.1.85
   3 H+ + Hexadecanoate (n-C16:0) + Malonyl CoA + 2 NADPH → CO2 + CoA + H2O + 2 NADP+ + Octadecanoate (n-C18:0)  (cytosol)
   Genes: PPNIJLAK_02147
   MetaNetX MNXR99402

11. Fatty acid oxidation (octadecanoate)
   ATP + 9 CoA + 8 FAD + 8 H2O + 8 NAD+ + Octadecanoate (n-C18:0) → 9 Acetyl-CoA + AMP + 8 FADH2 + 8 H+ + 8 NADH + Diphosphate  (cytosol)
   Genes: PPNIJLAK_01103 and PPNIJLAK_02435
   MetaNetX MNXR99259

12. Fatty acid synthase  n C181
   4 H+ + Hexadecanoate (n-C16:0) + Malonyl CoA + 3 NADPH + O2 → CO2 + CoA + 3 H2O + 3 NADP+ + Octadecenoate (n-C18:1)  (cytosol)
   Genes: PPNIJLAK_02147
   MetaNetX MNXR99406

13. FAO10
   ATP + 9 CoA + 7 FAD + 8 H2O + 8 NAD+ + Octadecenoate (n-C18:1) → 9 Acetyl-CoA + AMP + 7 FADH2 + 8 H+ + 8 NADH + Diphosphate  (cytosol)
   Genes: PPNIJLAK_01103 and PPNIJLAK_02435
   MetaNetX MNXR99246

14. Fatty acid synthase  n C161
   4 H+ + Malonyl CoA + 3 NADPH + O2 + Tetradecanoate (n-C14:0) → CO2 + CoA + 3 H2O + Hexadecenoate (n-C16:1) + 3 NADP+  (cytosol)
   Genes: PPNIJLAK_02147
   MetaNetX MNXR99400

15. FAO11
   ATP + 8 CoA + 6 FAD + 7 H2O + Hexadecenoate (n-C16:1) + 7 NAD+ → 8 Acetyl-CoA + AMP + 6 FADH2 + 7 H+ + 7 NADH + Diphosphate  (cytosol)
   Genes: PPNIJLAK_01103 and PPNIJLAK_02435
   MetaNetX MNXR99247

16. Long-Chain-Fatty-Acid Coenzyme A Ligase
   ATP + CoA + Dodecanoate (n-C12:0) → AMP + Dodecanoyl-CoA (n-C12:0CoA) + Diphosphate  (cytosol)
   Genes: PPNIJLAK_02542

17. Acyl CoA dehydrogenase  acyl CoA dehydrogenase  oleicyl CoA   C181d9
   FAD + Octadecenoyl-CoA (n-C18:1CoA) ⇌ FADH2 + Trans cis octadeca 2 9 dienoyl CoA  (cytosol)

18. 3 hydroxyacyl CoA dehydratase  3 hydroxy  9Z  octadecenyl CoA
   S 3 hydroxy 9Z octadecenyl CoA ⇌ H2O + Trans cis octadeca 2 9 dienoyl CoA  (cytosol)
   Genes: PPNIJLAK_03077

19. 3 hydroxyacyl CoA dehydratase  3 hydroxy  11Z  octadecenyl CoA
   3 hydroxy 11Z octadecenyl CoA ⇌ H2O + Trans cis octadeca 2 11 dienoyl CoA  (cytosol)
   Genes: PPNIJLAK_03077

20. Acyl CoA dehydrogenase  vaccenyl CoA
   FAD + Vaccenyl coenzyme A ⇌ FADH2 + Trans cis octadeca 2 11 dienoyl CoA  (cytosol)

21. 3 hydroxyacyl CoA dehydratase  3 hydroxy  9Z  hexadecenyl CoA
   S 3 hydroxy 9Z hexadecenyl CoA ⇌ H2O + (E)-hexadec-2-enoyl-CoA  (cytosol)
   Genes: PPNIJLAK_03077

22. Acyl CoA dehydrogenase  cis hexadec 9 enoyl CoA
   FAD + Hexadecenoyl-CoA (n-C16:1CoA) ⇌ FADH2 + (E)-hexadec-2-enoyl-CoA  (cytosol)

23. 3 hydroxyacyl CoA dehydratase  3 hydroxy  7Z  tetradecenyl CoA
   S 3 hydroxy 7Z tetradecenyl CoA ⇌ H2O + Trans cis tetradeca 2 7 dienoyl CoA  (cytosol)
   Genes: PPNIJLAK_03077

24. Acyl CoA dehydrogenase  cis tetradec 7 enoyl CoA
   FAD + Tetradecenoyl-CoA (n-C14:1CoA) ⇌ FADH2 + Trans cis tetradeca 2 7 dienoyl CoA  (cytosol)

25. 3 hydroxyacyl CoA dehydratase  3 hydroxy  5Z  dodedecenyl CoA
   S 3 hydroxy 5Z dodedecenyl CoA ⇌ Trans cis dodedeca 2 5 dienoyl CoA + H2O  (cytosol)
   Genes: PPNIJLAK_03077

26. Acyl CoA dehydrogenase  cis dodedec 5 enoyl CoA  C121d5
   Cis dodedec 5 enoyl CoA + FAD + H+ ⇌ Trans cis dodedeca 2 5 dienoyl CoA + FADH2  (cytosol)

27. 3 hydroxyacyl CoA dehydratase  3 hydroxy  7Z  hexadecenyl CoA
   S 3 hydroxy 7Z hexadecenyl CoA ⇌ H2O + Trans cis hexadeca 2 7 dienoyl CoA  (cytosol)
   Genes: PPNIJLAK_03077

28. Acyl CoA dehydrogenase  cis hexadec 7 enoyl CoA
   FAD + Cis hexadec 7 enoyl CoA ⇌ FADH2 + Trans cis hexadeca 2 7 dienoyl CoA  (cytosol)

29. 3 hydroxyacyl CoA dehydratase  3 hydroxy  5Z  tetradecenyl CoA
   3-hydroxy-(5Z)-dodecenoyl-CoA ⇌ H2O + Trans cis tetradeca 2 5 dienoyl CoA  (cytosol)
   Genes: PPNIJLAK_03077

30. Acyl CoA dehydrogenase  cis tetradec 5 enoyl CoA
   FAD + Cis tetradec 5 enoyl CoATetradecenoyl CoA n C141d5CoA ⇌ FADH2 + Trans cis tetradeca 2 5 dienoyl CoA  (cytosol)

31. 3 hydroxyacyl CoA dehydratase  3 hydroxy  6Z  octadecenyl CoA
   S 3 hydroxy 6Z octadecenyl CoA ⇌ H2O + Trans cis octadeca 2 6 dienoyl CoA  (cytosol)
   Genes: PPNIJLAK_03077

32. Acyl CoA dehydrogenase  petroselenyl CoA
   FAD + Petroselenic coenzyme A + 2 H+ ⇌ FADH2 + Trans cis octadeca 2 6 dienoyl CoA  (cytosol)

33. 3 hydroxyacyl CoA dehydratase  3 hydroxy  4Z  hexadecenyl CoA
   S 3 hydroxy 4Z hexadecenyl CoA ⇌ H2O + Trans cis hexadeca 2 4 dienoyl CoA  (cytosol)
   Genes: PPNIJLAK_03077

34. Acyl CoA dehydrogenase  cis hexadec 4 enoyl CoA
   FAD + Cis hexadec 4 enoyl CoA + H+ ⇌ FADH2 + Trans cis hexadeca 2 4 dienoyl CoA  (cytosol)

35. 3 hydroxyacyl CoA dehydratase  3 hydroxy  9Z 12Z  octadec dienyl CoA
   S 3 hydroxy 9Z 12Z octadecedienyl CoA ⇌ H2O + Trans cis cis octadeca 2 9 12 trienoyl CoA  (cytosol)
   Genes: PPNIJLAK_03077

36. Acyl CoA dehydrogenase  linoleic coenzyme A
   FAD + Linoleic coenzyme A ⇌ FADH2 + Trans cis cis octadeca 2 9 12 trienoyl CoA + 2 H+  (cytosol)

37. 3 hydroxyacyl CoA dehydratase  3 hydroxy  7Z 10Z  hexadec dienyl CoA
   3-hydroxy-(7Z,10Z)-hexadecadienoyl-CoA ⇌ H2O + Trans cis cis hexadeca 2 7 10 trienoyl CoA  (cytosol)
   Genes: PPNIJLAK_03077

38. Acyl CoA dehydrogenase  cis cis hexadec 7 10 dienoyl CoA
   FAD + Cis cis hexadec 7 10 dienoyl CoA ⇌ FADH2 + Trans cis cis hexadeca 2 7 10 trienoyl CoA  (cytosol)

39. 3 hydroxyacyl CoA dehydratase  3 hydroxy  5Z 8Z  tetradec dienyl CoA
   S 3 hydroxy 5Z 8Z tetradecedienyl CoA ⇌ H2O + Trans cis cis tetradec 2 5 8 trienoyl CoA  (cytosol)
   Genes: PPNIJLAK_03077

40. Acyl CoA dehydrogenase  cis cis tetradec 5 8 dienoyl CoA
   FAD + Cis cis tetradec 5 8 dienoyl CoA ⇌ FADH2 + Trans cis cis tetradec 2 5 8 trienoyl CoA  (cytosol)

41. 3 hydroxyacyl CoA dehydratase  3 hydroxy  6Z  dodedecenyl CoA
   S 3 hydroxy 6Z dodedecenyl CoA ⇌ Trans cis dodedec 2 6 dienoyl CoA + H2O  (cytosol)
   Genes: PPNIJLAK_03077

42. 3 hydroxyacyl CoA dehydratase  3 hydroxy  4Z  decenyl CoA
   3 Hydroxy 4Z decenoyl CoA ⇌ 2 trans 4 cis decadienoyl CoA + H2O  (cytosol)
   Genes: PPNIJLAK_03077

43. Acyl CoA dehydrogenase  4 cis decenoyl CoA
   4 cis decenoyl CoA + FAD + 2 H+ ⇌ 2 trans 4 cis decadienoyl CoA + FADH2  (cytosol)

44. Fatty acid  CoA ligase  tetradecenoate, EC 6.2.1.3
   ATP + CoA + Tetradecenoate (n-C14:1) → AMP + Diphosphate + Tetradecenoyl-CoA (n-C14:1CoA)  (cytosol)
   Genes: PPNIJLAK_02542
   MetaNetX MNXR99148

45. Fatty acid CoA ligase  octadecenoate transport via vectoral Co A coupling
   ATP [cytosol] + CoA [cytosol] + H+ [periplasm] + Vaccenic acid [periplasm] → AMP [cytosol] + H+ [cytosol] + Diphosphate [cytosol] + Vaccenyl coenzyme A [cytosol]
   Genes: PPNIJLAK_02542

46. Palmitoyl Coenzyme A Hydrolase
   H2O + Vaccenyl coenzyme A → CoA + H+ + Vaccenic acid  (cytosol)
   Genes: PPNIJLAK_01856

47. Fatty acid CoA ligase  petroselenic acid transport via vectoral Co A coupling
   ATP [cytosol] + CoA [cytosol] + H+ [periplasm] + Petroselaidic acid [periplasm] → AMP [cytosol] + H+ [cytosol] + Diphosphate [cytosol] + Petroselenic coenzyme A [cytosol]
   Genes: PPNIJLAK_02542

48. Fatty acid CoA ligase  linoleic acid transport via vectoral Co A coupling
   ATP [cytosol] + CoA [cytosol] + H+ [periplasm] + Linoleic acid (all cis C18:2) n-6 [periplasm] → AMP [cytosol] + H+ [cytosol] + Linoleic coenzyme A [cytosol] + Diphosphate [cytosol]
   Genes: PPNIJLAK_02542

49. Linoleoyl-CoA hydrolase (18:2(9Z,12Z)), EC 3.1.2.2
   H2O + Linoleic coenzyme A → CoA + H+ + Linoleic acid (all cis C18:2) n-6  (cytosol)
   Genes: PPNIJLAK_01856
   Rhea 40143, 40144; KEGG R08177; MetaNetX MNXR99136

50. Fatty acid  CoA ligase  hexanoate
   ATP + CoA + Hexanoate (n-C6:0) → AMP + Hexanoyl-CoA (n-C6:0CoA) + Diphosphate  (cytosol)
   Genes: PPNIJLAK_02542

51. Fatty acid  CoA ligase  heptanoate transport via vectoral Co A coupling
   ATP [cytosol] + CoA [cytosol] + H+ [periplasm] + Heptanoate [periplasm] → AMP [cytosol] + H+ [cytosol] + Heptanoyl-COA [cytosol] + Diphosphate [cytosol]
   Genes: PPNIJLAK_02542

52. Acyl CoA dehydrogenase  heptanoyl CoA
   FAD + Heptanoyl-COA + 2 H+ ⇌ FADH2 + Hep 2 enoyl CoA  (cytosol)

53. 3 hydroxyacyl CoA dehydratase  3 hydroxyheptanoyl CoA
   H2O + Hep 2 enoyl CoA ⇌ 3 Hydroxyheptanoyl CoA  (cytosol)
   Genes: PPNIJLAK_03077

54. 3 hydroxyacyl CoA dehydrogenase   3 oxoheptaryl CoA
   3 Hydroxyheptanoyl CoA + NAD+ → 3 oxoheptanoyl CoA + H+ + NADH  (cytosol)
   Genes: PPNIJLAK_02435 or PPNIJLAK_03077

55. Acetyl CoA C acyltransferase  3 oxoheptaryl CoA
   3 oxoheptanoyl CoA + CoA → Acetyl-CoA + Pentanoyl-CoA  (cytosol)

56. Fatty acid CoA thioesterase  pentanoate
   H2O + Pentanoyl-CoA → CoA + H+ + Pentanoate  (cytosol)
   Genes: PPNIJLAK_01856

57. Fatty acid  CoA ligase  pentanoate
   ATP + CoA + Pentanoate → AMP + Diphosphate + Pentanoyl-CoA  (cytosol)
   Genes: PPNIJLAK_02542

58. Fatty acid CoA thioesterase  heptanoate
   H2O + Heptanoyl-COA → CoA + H+ + Heptanoate  (cytosol)
   Genes: PPNIJLAK_01856

59. Acyl-CoA synthetase (7:0)
   ATP + CoA + Heptanoate → AMP + Heptanoyl-COA + Diphosphate  (cytosol)
   Genes: PPNIJLAK_02542

60. Fatty acid  CoA ligase  nonanoic acid transport via vectoral Co A coupling
   ATP [cytosol] + CoA [cytosol] + H+ [periplasm] + Nonanoate [periplasm] → AMP [cytosol] + H+ [cytosol] + Nonanoyl CoA [cytosol] + Diphosphate [cytosol]
   Genes: PPNIJLAK_02542

61. Acyl CoA dehydrogenase  nonanoyl CoA
   FAD + Nonanoyl CoA ⇌ FADH2 + Nona 2 enoyl CoA + 2 H+  (cytosol)

62. 3 hydroxyacyl CoA dehydratase  3 hydroxynonanoyl CoA
   H2O + Nona 2 enoyl CoA ⇌ 3 Hydroxynonanoyl CoA  (cytosol)
   Genes: PPNIJLAK_03077

63. 3 hydroxyacyl CoA dehydrogenase  3 oxononaryl CoA
   3 Hydroxynonanoyl CoA + NAD+ → 3 Oxononanoyl CoA + H+ + NADH  (cytosol)
   Genes: PPNIJLAK_02435 or PPNIJLAK_03077

64. Acetyl CoA C acyltransferase  3 oxononaryl CoA
   3 Oxononanoyl CoA + CoA → Acetyl-CoA + Heptanoyl-COA  (cytosol)

65. Fatty acid CoA thioesterase  nonanoate
   H2O + Nonanoyl CoA → CoA + H+ + Nonanoate  (cytosol)
   Genes: PPNIJLAK_01856

66. Fatty acid  CoA ligase  nonanoic acid
   ATP + CoA + Nonanoate → AMP + Nonanoyl CoA + Diphosphate  (cytosol)
   Genes: PPNIJLAK_02542

67. Fatty acid  CoA ligase  Phenyl decanoate transport via vectoral Co A coupling
   ATP [cytosol] + CoA [cytosol] + H+ [periplasm] + 10 Phenyldecanoic acid [periplasm] → AMP [cytosol] + H+ [cytosol] + Phenyl Decanoyl CoA Phe C100CoA [cytosol] + Diphosphate [cytosol]
   Genes: PPNIJLAK_02542

68. Acyl CoA dehydrogenase  Phenyldecanoyl CoA
   FAD + Phenyl Decanoyl CoA Phe C100CoA + 2 H+ ⇌ FADH2 + Phenyl deca 2 enoyl CoA  (cytosol)

69. 3 hydroxyacyl CoA dehydratase  3 hydroxyphenyldecanoyl CoA
   H2O + Phenyl deca 2 enoyl CoA ⇌ 3 Hydroxyphenyldecanoyl CoA  (cytosol)
   Genes: PPNIJLAK_03077

70. 3 hydroxyacyl CoA dehydrogenase  3 oxophenydecanoyl CoA
   3 Hydroxyphenyldecanoyl CoA + NAD+ → 3 Oxophenyldecanoyl CoA + H+ + NADH  (cytosol)
   Genes: PPNIJLAK_03077

71. Acetyl CoA C acyltransferase  3 oxophenyldecanoyl CoA
   3 Oxophenyldecanoyl CoA + CoA → Acetyl-CoA + Phenyl Octanoyl CoA Phe C80CoA  (cytosol)

72. Acyl CoA dehydrogenase  Phenyloctanoyl CoA
   FAD + Phenyl Octanoyl CoA Phe C80CoA + 2 H+ ⇌ FADH2 + Phenyl octa 2 enoyl CoA  (cytosol)

73. 3 hydroxyacyl CoA dehydratase  3 hydroxyphenyloctanoyl CoA
   H2O + Phenyl octa 2 enoyl CoA ⇌ 3 Hydroxyphenyloctanoyl CoA  (cytosol)
   Genes: PPNIJLAK_03077

74. 3 hydroxyacyl CoA dehydrogenase  3 oxophenyoctanoyl CoA
   3 Hydroxyphenyloctanoyl CoA + NAD+ → 3 Oxophenyloctanoyl CoA + H+ + NADH  (cytosol)
   Genes: PPNIJLAK_03077

75. Acetyl CoA C acyltransferase  3 oxophenyloctanoyl CoA
   3 Oxophenyloctanoyl CoA + CoA → Acetyl-CoA + Phenyl Hexanoyl CoA Phe C160CoA  (cytosol)

76. Acyl CoA dehydrogenase  Phenylhexanoyl CoA
   FAD + Phenyl Hexanoyl CoA Phe C160CoA + 2 H+ ⇌ FADH2 + Phenyl hexa 2 enoyl CoA  (cytosol)

77. 3 hydroxyacyl CoA dehydratase  3 hydroxyphenylhexanoyl CoA
   H2O + Phenyl hexa 2 enoyl CoA ⇌ 3 Hydroxyphenylhexanoyl CoA  (cytosol)
   Genes: PPNIJLAK_03077

78. 3 hydroxyacyl CoA dehydrogenase  3 oxophenyhexanoyl CoA
   3 Hydroxyphenylhexanoyl CoA + NAD+ → 3 Oxophenylhexanoyl CoA + H+ + NADH  (cytosol)
   Genes: PPNIJLAK_03077

79. Acetyl CoA C acyltransferase  3 oxophenylhexanoyl CoA
   3 Oxophenylhexanoyl CoA + CoA → Acetyl-CoA + 4 Phenyl butyryl CoA Phe C4CoA  (cytosol)

80. Acyl CoA dehydrogenase  Phenylbutyryl CoA
   FAD + 4 Phenyl butyryl CoA Phe C4CoA + 2 H+ ⇌ FADH2 + 4 Phenyl but 2 enoyl CoA  (cytosol)

81. 3 hydroxyacyl CoA dehydratase  3 hydroxyphenylbutyryl CoA
   H2O + 4 Phenyl but 2 enoyl CoA ⇌ 3 Hydroxyphenylbutanoyl CoA  (cytosol)
   Genes: PPNIJLAK_03077

82. 3 hydroxyacyl CoA dehydrogenase  3 oxophenybutyryl CoA
   3 Hydroxyphenylbutanoyl CoA + NAD+ → 3 Oxophenylbutanoyl CoA + H+ + NADH  (cytosol)
   Genes: PPNIJLAK_03077

83. Acetyl CoA C acyltransferase  3 oxophenylbutyryl CoA
   3 Oxophenylbutanoyl CoA + CoA → Acetyl-CoA + Phenylacetyl-CoA  (cytosol)

84. Fatty acid  CoA ligase  Phenyl pentanoate transport via vectoral Co A coupling
   ATP [cytosol] + CoA [cytosol] + H+ [periplasm] + 5 phenylvaleric acid [periplasm] → AMP [cytosol] + H+ [cytosol] + Diphosphate [cytosol] + Phenyl Pentanoyl CoA Phe C50CoA [cytosol]
   Genes: PPNIJLAK_02542

85. Acyl CoA dehydrogenase  Phenylpentanoyl CoA
   FAD + Phenyl Pentanoyl CoA Phe C50CoA + 2 H+ ⇌ FADH2 + Phenyl pent 2 enoyl CoA  (cytosol)

86. 3 hydroxyacyl CoA dehydratase  3 hydroxyphenylpentanoyl CoA
   H2O + Phenyl pent 2 enoyl CoA ⇌ 3 Hydroxyphenylpentanoyl CoA  (cytosol)
   Genes: PPNIJLAK_03077

87. 3 hydroxyacyl CoA dehydrogenase  3 oxophenypentanoyl CoA
   3 Hydroxyphenylpentanoyl CoA + NAD+ → 3 Oxophenylpentanoyl CoA + H+ + NADH  (cytosol)
   Genes: PPNIJLAK_03077

88. Fatty acid  CoA ligase  Phenyl hexanoate transport via vectoral Co A coupling
   ATP [cytosol] + CoA [cytosol] + H+ [periplasm] + 6 Phenylhexanoic acid [periplasm] → AMP [cytosol] + H+ [cytosol] + Phenyl Hexanoyl CoA Phe C160CoA [cytosol] + Diphosphate [cytosol]
   Genes: PPNIJLAK_02542

89. Fatty acid  CoA ligase  Phenyl heptanoate transport via vectoral Co A coupling
   ATP [cytosol] + CoA [cytosol] + H+ [periplasm] + 7 Phenylheptanoic acid [periplasm] → AMP [cytosol] + H+ [cytosol] + Phenyl Heptanoyl CoA Phe C70CoA [cytosol] + Diphosphate [cytosol]
   Genes: PPNIJLAK_02542

90. Acyl CoA dehydrogenase  Phenylheptanoyl CoA
   FAD + Phenyl Heptanoyl CoA Phe C70CoA + 2 H+ ⇌ FADH2 + Phenyl hepta 2 enoyl CoA  (cytosol)

91. 3 hydroxyacyl CoA dehydratase  3 hydroxyphenylheptanoyl CoA
   H2O + Phenyl hepta 2 enoyl CoA ⇌ 3 Hydroxyphenylheptanoyl CoA  (cytosol)
   Genes: PPNIJLAK_03077

92. 3 hydroxyacyl CoA dehydrogenase  3 oxophenyheptanoyl CoA
   3 Hydroxyphenylheptanoyl CoA + NAD+ → 3 Oxophenylheptanoyl CoA + H+ + NADH  (cytosol)
   Genes: PPNIJLAK_03077

93. Acetyl CoA C acyltransferase  3 oxophenylheptanoyl CoA
   3 Oxophenylheptanoyl CoA + CoA → Acetyl-CoA + Phenyl Pentanoyl CoA Phe C50CoA  (cytosol)

94. Fatty acid  CoA ligase  Phenyl octanoate transport via vectoral Co A coupling
   ATP [cytosol] + CoA [cytosol] + H+ [periplasm] + 8 Phenyloctanoic acid [periplasm] → AMP [cytosol] + H+ [cytosol] + Phenyl Octanoyl CoA Phe C80CoA [cytosol] + Diphosphate [cytosol]
   Genes: PPNIJLAK_02542

95. Fatty acid  CoA ligase  Phenyl nonanoate transport via vectoral Co A coupling
   ATP [cytosol] + CoA [cytosol] + H+ [periplasm] + 9 Phenylnonanoic acid [periplasm] → AMP [cytosol] + H+ [cytosol] + Phenyl nonanoyl CoA Phe C90CoA [cytosol] + Diphosphate [cytosol]
   Genes: PPNIJLAK_02542

96. Acyl CoA dehydrogenase  Phenylnonanoyl CoA
   FAD + Phenyl nonanoyl CoA Phe C90CoA + 2 H+ ⇌ FADH2 + Phenyl nona 2 enoyl CoA  (cytosol)

97. 3 hydroxyacyl CoA dehydratase  3 hydroxyphenylnonanoyl CoA
   H2O + Phenyl nona 2 enoyl CoA ⇌ 3 Hydroxyphenylnonanoyl CoA  (cytosol)
   Genes: PPNIJLAK_03077

98. 3 hydroxyacyl CoA dehydrogenase  3 oxophenynonanoyl CoA
   3 Hydroxyphenylnonanoyl CoA + NAD+ → 3 Oxophenylnonanoyl CoA + H+ + NADH  (cytosol)
   Genes: PPNIJLAK_03077

99. Acetyl CoA C acyltransferase  3 oxophenylnonanoyl CoA
   3 Oxophenylnonanoyl CoA + CoA → Acetyl-CoA + Phenyl Heptanoyl CoA Phe C70CoA  (cytosol)

100. Fatty acid  CoA ligase  6 acetylthiohexanoate transport via vectoral Co A coupling
   6 acetylthiohexanoic acid [periplasm] + ATP [cytosol] + CoA [cytosol] + H+ [periplasm] → 6 Acetylthiohexanoyl CoA [cytosol] + AMP [cytosol] + H+ [cytosol] + Diphosphate [cytosol]
   Genes: PPNIJLAK_02542

101. Acyl CoA dehydrogenase  6 acetylthiohexanoyl CoA
   6 Acetylthiohexanoyl CoA + FAD + 2 H+ ⇌ 6 acetylthiohex 2 enoyl CoA + FADH2  (cytosol)

102. 3 hydroxyacyl CoA dehydratase  3 hydroxy 6 acetylthiohexanoyl CoA
   6 acetylthiohex 2 enoyl CoA + H2O ⇌ 3 Hydroxy 6 acetylthiohexanoyl CoA  (cytosol)
   Genes: PPNIJLAK_03077

103. 3 hydroxyacyl CoA dehydrogenase  3 oxo 6acetylthiohexanoyl CoA
   3 Hydroxy 6 acetylthiohexanoyl CoA + NAD+ → 3 Oxo 6 acetylthiohexanoyl CoA + H+ + NADH  (cytosol)
   Genes: PPNIJLAK_02435 or PPNIJLAK_03077

104. Acetyl CoA C acyltransferase  3 oxo 6 acetylthiohexanoyl CoA
   3 Oxo 6 acetylthiohexanoyl CoA + CoA → 4 Acetylthiobutanoyl CoA + Acetyl-CoA  (cytosol)

105. Acyl CoA dehydrogenase  4 acetylthiobutanoyl CoA
   4 Acetylthiobutanoyl CoA + FAD + 2 H+ ⇌ 4 acetylthiobut 2 enoyl CoA + FADH2  (cytosol)

106. 3 hydroxyacyl CoA dehydratase  3 hydroxy 4 acetylthiobutanoyl CoA
   4 acetylthiobut 2 enoyl CoA + H2O ⇌ 3 Hydroxy 4 acetylthiobutanyl CoA  (cytosol)
   Genes: PPNIJLAK_03077

107. 3 hydroxyacyl CoA dehydrogenase  3 oxo  11Z  octadecenyl CoA
   3 hydroxy 11Z octadecenyl CoA + NAD+ → 3 oxo 11Z octadecenyl CoA + H+ + NADH  (cytosol)
   Genes: PPNIJLAK_02435 or PPNIJLAK_03077

108. Acetyl CoA C acyltransferase  cis hexadec 9 enoyl CoA
   3 oxo 11Z octadecenyl CoA + CoA → Acetyl-CoA + Hexadecenoyl-CoA (n-C16:1CoA)  (cytosol)

109. 3 hydroxyacyl CoA dehydrogenase  3 oxo  9Z  hexadecenyl CoA
   S 3 hydroxy 9Z hexadecenyl CoA + NAD+ → 3 oxo 9Z hexadecenyl CoA + H+ + NADH  (cytosol)
   Genes: PPNIJLAK_02435 or PPNIJLAK_03077

110. Acetyl CoA C acyltransferase  cis tetradec 7 enoyl CoA
   3 oxo 9Z hexadecenyl CoA + CoA → Acetyl-CoA + Tetradecenoyl-CoA (n-C14:1CoA)  (cytosol)

111. 3 hydroxyacyl CoA dehydrogenase  3 oxo  7Z  tetradecenyl CoA
   S 3 hydroxy 7Z tetradecenyl CoA + NAD+ → 3 oxo 7Z tetradecenyl CoA + H+ + NADH  (cytosol)
   Genes: PPNIJLAK_02435 or PPNIJLAK_03077

112. Acetyl CoA C acyltransferase  cis dodedec 5 enoyl CoA  C121d5
   3 oxo 7Z tetradecenyl CoA + CoA → Acetyl-CoA + Cis dodedec 5 enoyl CoA  (cytosol)

113. 3 hydroxyacyl CoA dehydrogenase  3 oxo  5Z  dodedecenyl CoA
   S 3 hydroxy 5Z dodedecenyl CoA + NAD+ → 3 oxo 5Z dodedecenyl CoA + H+ + NADH  (cytosol)
   Genes: PPNIJLAK_02435 or PPNIJLAK_03077

114. Acetyl CoA C acyltransferase  cis dec 3 enoyl CoA  C101d3
   3 oxo 5Z dodedecenyl CoA + CoA → Acetyl-CoA + 1-decanoyl-CoA  (cytosol)

115. Decenyl coa cis trans isomerization  cis dec 3 enoyl CoA
   1-decanoyl-CoA → Trans-Dec-2-enoyl-CoA + H+  (cytosol)
   Genes: PPNIJLAK_03077

116. 3 hydroxyacyl CoA dehydrogenase  3 oxo  9Z  octadecenyl CoA
   S 3 hydroxy 9Z octadecenyl CoA + NAD+ → 3 oxo 9Z octadecenyl CoA + H+ + NADH  (cytosol)
   Genes: PPNIJLAK_02435 or PPNIJLAK_03077

117. Acetyl CoA C acyltransferase  cis hexadec 7 enoyl CoA
   3 oxo 9Z octadecenyl CoA + CoA → Acetyl-CoA + Cis hexadec 7 enoyl CoA  (cytosol)

118. 3 hydroxyacyl CoA dehydrogenase  3 oxo  7Z  hexadecenyl CoA
   S 3 hydroxy 7Z hexadecenyl CoA + NAD+ → 3 oxo 7Z hexadecenyl CoA + H+ + NADH  (cytosol)
   Genes: PPNIJLAK_02435 or PPNIJLAK_03077

119. Acetyl CoA C acyltransferase  cis tetradec 5 enoyl CoA
   3 oxo 7Z hexadecenyl CoA + CoA → Acetyl-CoA + Cis tetradec 5 enoyl CoATetradecenoyl CoA n C141d5CoA  (cytosol)

120. 3 hydroxyacyl CoA dehydrogenase  3 oxo  5Z  tetradecenyl CoA
   3-hydroxy-(5Z)-dodecenoyl-CoA + NAD+ → 3 oxo 5Z tetradecenyl CoA + H+ + NADH  (cytosol)
   Genes: PPNIJLAK_02435 or PPNIJLAK_03077

121. Acetyl CoA C acyltransferase  cis dodedec 3 enoyl CoA  C121d3
   3 oxo 5Z tetradecenyl CoA + CoA → Acetyl-CoA + Cis dodedec 3 enoyl CoAdodedecenoyl CoA n C121d3CoA  (cytosol)

122. Dodecenyl coa cis trans isomerization  cis dodec 3 enoyl CoA
   Cis dodedec 3 enoyl CoAdodedecenoyl CoA n C121d3CoA → Trans-Dodec-2-enoyl-CoA  (cytosol)
   Genes: PPNIJLAK_03077

123. 3 hydroxyacyl CoA dehydrogenase  3 oxo  6Z  octadecenyl CoA
   S 3 hydroxy 6Z octadecenyl CoA + NAD+ → 3 oxo 6Z octadecenyl CoA + H+ + NADH  (cytosol)
   Genes: PPNIJLAK_02435 or PPNIJLAK_03077

124. Acetyl CoA C acyltransferase  cis hexadec 4 enoyl CoA
   3 oxo 6Z octadecenyl CoA + CoA → Acetyl-CoA + Cis hexadec 4 enoyl CoA  (cytosol)

125. 3 hydroxyacyl CoA dehydrogenase  3 oxo  4Z  hexadecenyl CoA
   S 3 hydroxy 4Z hexadecenyl CoA + NAD+ → 3 oxo 4Z hexadecenyl CoA + H+ + NADH  (cytosol)
   Genes: PPNIJLAK_02435 or PPNIJLAK_03077

126. Acetyl CoA C acyltransferase  cis tetradec 2 enoyl CoA
   3 oxo 4Z hexadecenyl CoA + CoA → Acetyl-CoA + Cis tetradec 2 enoyl CoATetradecenoyl CoA n C141 2Z CoA  (cytosol)

127. Cis trans enoyl CoA isomerase  cis tetradec 2 enoyl CoA
   Cis tetradec 2 enoyl CoATetradecenoyl CoA n C141 2Z CoA ⇌ Trans-Tetradec-2-enoyl-CoA  (cytosol)

128. 3 hydroxyacyl CoA dehydrogenase  3 oxo  9Z 12Z  octadec dienyl CoA
   S 3 hydroxy 9Z 12Z octadecedienyl CoA + NAD+ → 3 oxo 9Z 12Z octadec dienyl CoA + H+ + NADH  (cytosol)
   Genes: PPNIJLAK_02435 or PPNIJLAK_03077

129. Acetyl CoA C acyltransferase  cis cis hexadec 7 10 dienoyl CoA
   3 oxo 9Z 12Z octadec dienyl CoA + CoA → Acetyl-CoA + Cis cis hexadec 7 10 dienoyl CoA  (cytosol)

130. 3 hydroxyacyl CoA dehydrogenase  3 oxo  7Z 10Z  hexadec dienyl CoA
   3-hydroxy-(7Z,10Z)-hexadecadienoyl-CoA + NAD+ → 3-oxo-(7Z,10Z)-hexadecadienoyl-CoA + H+ + NADH  (cytosol)
   Genes: PPNIJLAK_02435 or PPNIJLAK_03077

131. Acetyl CoA C acyltransferase  cis cis tetradec 5 8 dienoyl CoA
   3-oxo-(7Z,10Z)-hexadecadienoyl-CoA + CoA → Acetyl-CoA + Cis cis tetradec 5 8 dienoyl CoA  (cytosol)

132. 3 hydroxyacyl CoA dehydrogenase  3 oxo  5Z 8Z  tetradec dienyl CoA
   S 3 hydroxy 5Z 8Z tetradecedienyl CoA + NAD+ → 3 oxo 5Z 8Z tetradec dienyl CoA + H+ + NADH  (cytosol)
   Genes: PPNIJLAK_02435 or PPNIJLAK_03077

133. Acetyl CoA C acyltransferase  cis cis dodedec 3 6 dienoyl CoA
   3 oxo 5Z 8Z tetradec dienyl CoA + CoA → Acetyl-CoA + Cis cis dodedec 3 6 dienoyl CoA  (cytosol)

134. Cis trans isomerization  cis trans isomerization  3Z 6Z dodec dienoyl CoA
   Cis cis dodedec 3 6 dienoyl CoA → Trans cis dodedec 2 6 dienoyl CoA  (cytosol)
   Genes: PPNIJLAK_03077

135. 3 hydroxyacyl CoA dehydrogenase  3 oxo  6Z  dodedecenyl CoA
   S 3 hydroxy 6Z dodedecenyl CoA + NAD+ → 3 oxo 6Z dodedecenyl CoA + H+ + NADH  (cytosol)
   Genes: PPNIJLAK_02435 or PPNIJLAK_03077

136. Acetyl CoA C acyltransferase  4 cis decenoyl CoA
   3 oxo 6Z dodedecenyl CoA + CoA → Acetyl-CoA + 4 cis decenoyl CoA  (cytosol)

137. 3 hydroxyacyl CoA dehydrogenase  3 oxo  4Z  decenyl CoA
   3 Hydroxy 4Z decenoyl CoA + NAD+ → 3 oxo 4Z decenoyl CoA + H+ + NADH  (cytosol)
   Genes: PPNIJLAK_02435 or PPNIJLAK_03077

138. Malonyl-CoA Decarboxylase cytoplasmic, EC 4.1.1.9
   H+ + Malonyl CoA → Acetyl-CoA + CO2  (cytosol)
   Genes: PPNIJLAK_00345 and PPNIJLAK_00353
   Rhea 18781, 18782; KEGG R00233; MetaNetX MNXR101412

Subsystem: Fatty Acid Metabolism